PWY-8275 in Isoalcanivorax pacificus
Subsystem of Alcanivorax-pacificus (paromita98/RECONSTRUCTION-OF-GENOME-SCALE-METABOLIC-MODEL), a genome-scale metabolic model of Isoalcanivorax pacificus. It holds 3 reactions.

1. pyruvate ferredoxin oxidoreductase (rxn05938_c0), EC 1.2.7.1, 1.2.7.2
   H+ + CO2 + Acetyl-CoA + 2 Reducedferredoxin <-> Pyruvate + CoA + 2 Oxidizedferredoxin  (cytosol)

2. PDH2 (rxn10951_c0), EC 1.2.7.1, 1.2.7.2
   2 H+ + Pyruvate + CoA + FMN -> CO2 + Acetyl-CoA + FMNH2  (cytosol)

3. 2-oxobutanoate:ferredoxin 2-oxidoreductase (CoA-propionylating) (rxn05940_c0), EC 1.2.7.1, 1.2.7.2
   CoA + 2-Oxobutyrate + 2 Oxidizedferredoxin -> H+ + CO2 + Propionyl-CoA + 2 Reducedferredoxin  (cytosol)